Biosynthesis of cofactors - Paenibacillus nitricinens
KEGG pathway pnj01240
Organism: Paenibacillus nitricinens (Prokaryotes > Bacteria > Bacilli > Paenibacillus)
Genes are placed on KEGG's reference pathway by orthology. The organism may not use every step.
Only part of this genome's gene assignments is listed here.
Class: Pathway map

[Reactions]
  L-Glutamate => L-Glutamyl-tRNA(Glu). tRNA(Glu) + L-Glutamate + ATP <=> L-Glutamyl-tRNA(Glu) + Diphosphate + AMP (R05578, EC 6.1.1.24). Catalysed by nondiscriminating glutamyl-tRNA synthetase: gltX (ACN6KS_27625).
  L-Glutamyl-tRNA(Glu) => (S)-4-Amino-5-oxopentanoate. L-Glutamyl-tRNA(Glu) + NADPH + H+ <=> (S)-4-Amino-5-oxopentanoate + tRNA(Glu) + NADP+ (R04109, EC 1.2.1.70). Catalysed by glutamyl-tRNA reductase: hemA (ACN6KS_24230).
  Malonyl-[acp] methyl ester => 3-Ketoglutaryl-[acp] methyl ester. Malonyl-[acp] methyl ester + Malonyl-[acyl-carrier protein] <=> 3-Ketoglutaryl-[acp] methyl ester + CO2 + Acyl-carrier protein (R10115, EC 2.3.1.179). Catalysed by 3-oxoacyl-[acyl-carrier-protein] synthase II: fabF (ACN6KS_13090).
  Glutaryl-[acp] methyl ester => 3-Ketopimeloyl-[acp] methyl ester. Glutaryl-[acp] methyl ester + Malonyl-[acyl-carrier protein] <=> 3-Ketopimeloyl-[acp] methyl ester + CO2 + Acyl-carrier protein (R10119, EC 2.3.1.179). Catalysed by 3-oxoacyl-[acyl-carrier-protein] synthase II: fabF.
  6,7-Dimethyl-8-(D-ribityl)lumazine => Riboflavin. 2 6,7-Dimethyl-8-(D-ribityl)lumazine <=> Riboflavin + 5-Amino-6-(1-D-ribitylamino)uracil (R00066, EC 2.5.1.9). Catalysed by riboflavin synthase: ribE (ACN6KS_20735).
  L-Glutamine => Carbamoyl phosphate. 2 ATP + L-Glutamine + HCO3- + H2O <=> 2 ADP + Orthophosphate + L-Glutamate + Carbamoyl phosphate (R00575, EC 6.3.5.5). Catalysed by carbamoyl-phosphate synthase large subunit: carB (ACN6KS_22900).
  Orotate + 5-Phospho-alpha-D-ribose 1-diphosphate => Orotidine 5'-phosphate. Orotidine 5'-phosphate + Diphosphate <=> Orotate + 5-Phospho-alpha-D-ribose 1-diphosphate (R01870, EC 2.4.2.10). Catalysed by orotate phosphoribosyltransferase: pyrE (ACN6KS_22890).
  3-[(1-Carboxyvinyl)oxy]benzoate => 6-Amino-6-deoxyfutalosine. S-Adenosyl-L-methionine + 3-[(1-Carboxyvinyl)oxy]benzoate + H2O <=> 6-Amino-6-deoxyfutalosine + L-Methionine + HCO3- (R10667, EC 2.5.1.120). Catalysed by aminodeoxyfutalosine synthase: mqnE (ACN6KS_25445).
  Iminoaspartate => Quinolinate. Quinolinate + 2 H2O + Orthophosphate <=> Iminoaspartate + Glycerone phosphate (R04292, EC 2.5.1.72). Catalysed by quinolinate synthase: nadA (ACN6KS_00345).
  N6-(1,2-Dicarboxyethyl)-AMP => AMP. N6-(1,2-Dicarboxyethyl)-AMP <=> Fumarate + AMP (R01083, EC 4.3.2.2). Catalysed by adenylosuccinate lyase: purB (ACN6KS_03410).
  UMP <=> UDP. ATP + UMP <=> ADP + UDP (R00158, EC 2.7.4.22). Catalysed by uridylate kinase: pyrH (ACN6KS_18040).
  D-Ribose 5-phosphate + D-Glyceraldehyde 3-phosphate + L-Glutamine => Pyridoxal phosphate. D-Ribose 5-phosphate + D-Glyceraldehyde 3-phosphate + L-Glutamine <=> Pyridoxal phosphate + L-Glutamate + 3 H2O + Orthophosphate (R10089, EC 4.3.3.6). Catalysed by pyridoxal 5'-phosphate synthase pdxS subunit: pdxS (ACN6KS_00455).
  L-Methionine => S-Adenosyl-L-methionine. Orthophosphate + Diphosphate + S-Adenosyl-L-methionine <=> ATP + L-Methionine + H2O (R00177, EC 2.5.1.6). Catalysed by S-adenosylmethionine synthetase: metK (ACN6KS_28255).
